Drug metabolism in Homo sapiens (part 1 of 4)
Subsystem of Generic genome-scale metabolic model of Homo sapiens (QuantitativeBiology/ai-hackathon-humangem), a genome-scale metabolic model of Homo sapiens. It holds 572 reactions and 54 genes.

1. uptake of 1-OH-midazolam-glucuronide into hepatocytes
   1'-OH-midazolam-glucuronide [extracellular] <=> 1'-OH-midazolam-glucuronide [cytosol]
   Evidence: PMID 17498391

2. 1HMDGLUCitr
   1'-OH-midazolam-glucuronide [endoplasmic reticulum] <=> 1'-OH-midazolam-glucuronide [cytosol]

3. enoyl-CoA hydratase, EC 1.3.99.-, 4.2.1.17, 1.1.1.211, 2.3.1.16
   2 CoA + 2 FAD + 2 H2O + 2 NAD+ + 3'-S-hydroxy-pravastatin-CoA => 2 acetyl-CoA + 2 FADH2 + 2 H+ + 2 NADH + O2 + 3'-S-hydroxy-pravastatin-tetranor-CoA  (mitochondria)
   Genes: ACADVL or HADHA or HADHB
   Evidence: PMID 1680649

4. 3HPVSTETCOAitm
   3'-S-hydroxy-pravastatin-tetranor-CoA [mitochondria] <=> 3'-S-hydroxy-pravastatin-tetranor-CoA [cytosol]

5. 3HPVSTETCOAitx
   3'-S-hydroxy-pravastatin-tetranor-CoA [peroxisome] <=> 3'-S-hydroxy-pravastatin-tetranor-CoA [cytosol]

6. 3HPVSTEThc
   H2O + 3'-S-hydroxy-pravastatin-tetranor-CoA => CoA + H+ + 3'-S-hydroxy-pravastatin-tetranor  (cytosol)

7. efflux of 3-S-hydroxy-pravastatin-tetranor into bile
   ATP [cytosol] + H2O [cytosol] + 3'-S-hydroxy-pravastatin-tetranor [cytosol] => ADP [cytosol] + H+ [cytosol] + Pi [cytosol] + 3'-S-hydroxy-pravastatin-tetranor [extracellular]
   Genes: ABCC2 or ABCB11 or ABCG2
   Evidence: PMID 16714062, 17177112

8. exit of 3-S-hydroxy-pravastatin-tetranor into hepatic vein
   3'-S-hydroxy-pravastatin-tetranor [cytosol] <=> 3'-S-hydroxy-pravastatin-tetranor [extracellular]
   Evidence: PMID 1680649, 11192473, 9804052, 16714062, 18563955

9. formation of 3-methoxy-acetaminophen in hepatocytes
   SAM + 3-hydroxy-acetaminophen => H+ + SAH + 3-methoxy-acetaminophen  (cytosol)
   Evidence: PMID 6705983, 3936286, 12418493

10. sulphation of 3-methoxy-acetaminophen in hepatocytes
   PAPS + SAH + 3-methoxy-acetaminophen => PAP + SAM + sulphate-conjugate-3-methoxy-acetaminophen  (cytosol)
   Evidence: PMID 1026559, 11215692

11. PAPitr
   PAP [endoplasmic reticulum] <=> PAP [cytosol]
   MetaNetX MNXR188619

12. efflux of sulphate-conjugate-3-methoxy-acetaminophen into hepatic vein
   ATP [cytosol] + H2O [cytosol] + sulphate-conjugate-3-methoxy-acetaminophen [cytosol] => ADP [cytosol] + H+ [cytosol] + Pi [cytosol] + sulphate-conjugate-3-methoxy-acetaminophen [extracellular]
   Evidence: PMID 1026559, 11215692

13. 3MEACMPitr
   3-methoxy-acetaminophen [cytosol] <=> 3-methoxy-acetaminophen [endoplasmic reticulum]

14. glucuronidation of 3-methoxy-acetaminophen in hepatocytes, EC 2.4.1.17
   SAH + UDP-glucuronate + 3-methoxy-acetaminophen => SAM + UDP + glucuronide-conjugate of 3-methoxy-acetaminophen  (endoplasmic reticulum)
   Genes: UGT1A6 or UGT1A9 or UGT1A1
   Evidence: PMID 1026559, 11215692

15. GLC3MEACPitr
   glucuronide-conjugate of 3-methoxy-acetaminophen [cytosol] <=> glucuronide-conjugate of 3-methoxy-acetaminophen [endoplasmic reticulum]

16. efflux of 3-OH-acetaminophen into hepatic vein
   ATP [cytosol] + H2O [cytosol] + 3-hydroxy-acetaminophen [cytosol] => ADP [cytosol] + H+ [cytosol] + Pi [cytosol] + 3-hydroxy-acetaminophen [extracellular]
   Evidence: PMID 1026559, 11215692

17. cytochrome P450 (3-alpha-iso-pravastatin), EC 1.14.13.-
   H+ + NADPH + O2 + 3-alpha-iso-pravastatin => H2O + NADP+ + 5,6-epoxy-3-alpha-iso-pravastatin  (endoplasmic reticulum)
   Genes: CYP3A4
   Evidence: PMID 9929499, 1680649, 9804052, 11192474

18. 56EPPVSitr
   5,6-epoxy-3-alpha-iso-pravastatin [endoplasmic reticulum] <=> 5,6-epoxy-3-alpha-iso-pravastatin [cytosol]

19. efflux of 5,6-epoxy-3-alpha-iso-pravastatin into bile
   ATP [cytosol] + H2O [cytosol] + 5,6-epoxy-3-alpha-iso-pravastatin [cytosol] => ADP [cytosol] + H+ [cytosol] + Pi [cytosol] + 5,6-epoxy-3-alpha-iso-pravastatin [extracellular]
   Genes: ABCC2 or ABCB11 or ABCG2
   Evidence: PMID 16714062, 17177112

20. exit of 5,6-epoxy-3-alpha-iso-pravastatin into hepatic vein
   5,6-epoxy-3-alpha-iso-pravastatin [cytosol] <=> 5,6-epoxy-3-alpha-iso-pravastatin [extracellular]
   Evidence: PMID 1680649, 11192473, 9804052, 16714062, 18563955

21. excretion of 5-hydroxy-fluvastatin-glucuronide
   5-hydroxy-fluvastatin-glucuronide [cytosol] <=> 5-hydroxy-fluvastatin-glucuronide [extracellular]
   Evidence: PMID 8104114, 11368292

22. conversion of 6-beta-carboxy simvastatin lactone to acid form, EC 3.1.1.2
   H2O + 6'-beta-carboxy-simvastatin-lactone form => H+ + 6'-beta-carboxy-simvastatin-acid form  (cytosol)
   Genes: PON3
   Evidence: PMID 1976071, 9321523

23. efflux of 6-beta-carboxy-simvastatin-acid form into bile
   ATP [cytosol] + H2O [cytosol] + 6'-beta-carboxy-simvastatin-acid form [cytosol] => ADP [cytosol] + H+ [cytosol] + Pi [cytosol] + 6'-beta-carboxy-simvastatin-acid form [extracellular]
   Evidence: PMID 19482594, 16321621, 15497697
   Note: ISBN:9780071769396

24. uptake of 6-beta-hydroxy-lovastatin by hepatocytes
   6'-beta-hydroxy-lovastatin lactone form [extracellular] <=> 6'-beta-hydroxy-lovastatin lactone form [cytosol]
   Evidence: PMID 16714062, 19785645

25. conversion of lactone form of 6-beta-hydroxy-lovastatin to acid form, EC 3.1.1.2
   H2O + 6'-beta-hydroxy-lovastatin lactone form => H+ + 6'-beta-hydroxy-lovastatin-acid form  (cytosol)
   Genes: PON3
   Evidence: PMID 7905377

26. acid catalyzed rearrangement of 6-beta-hydroxy-lovastatin-acid form
   6'-beta-hydroxy-lovastatin-acid form => 3'-hydroxy-iso-delta-4',5'-hydroxy acid form of lovastatin  (cytosol)
   Evidence: PMID 7905377

27. release of 3-hydroxy-iso-delta-4,5-hydroxy acid form of lovastatin into bile
   ATP [cytosol] + H2O [cytosol] + 3'-hydroxy-iso-delta-4',5'-hydroxy acid form of lovastatin [cytosol] => ADP [cytosol] + H+ [cytosol] + Pi [cytosol] + 3'-hydroxy-iso-delta-4',5'-hydroxy acid form of lovastatin [extracellular]
   Genes: ABCB1

28. 6HLVSTACIDitr
   6'-beta-hydroxy-lovastatin-acid form [endoplasmic reticulum] <=> 6'-beta-hydroxy-lovastatin-acid form [cytosol]

29. 6HLVSTitr
   6'-beta-hydroxy-lovastatin lactone form [endoplasmic reticulum] <=> 6'-beta-hydroxy-lovastatin lactone form [cytosol]

30. conversion of 6-beta-hydroxy-methyl simvastatin lactone to acid form, EC 3.1.1.2
   H2O + 6'-beta-hydroxy-methyl-simvastatin-lactone form => H+ + 6'-beta-hydroxy-methyl-simvastatin-acid form  (cytosol)
   Genes: PON3
   Evidence: PMID 1976071, 9321523

31. efflux of 6-beta-hydroxy-methyl-simvastatin-acid into bile
   ATP [cytosol] + H2O [cytosol] + 6'-beta-hydroxy-methyl-simvastatin-acid form [cytosol] => ADP [cytosol] + H+ [cytosol] + Pi [cytosol] + 6'-beta-hydroxy-methyl-simvastatin-acid form [extracellular]
   Evidence: PMID 19482594, 16321621, 15497697
   Note: ISBN:9780071769396

32. uptake of 6-exomethylene-lovastatin by hepatocytes
   6'-exomethylene-lovastatin lactone form [extracellular] <=> 6'-exomethylene-lovastatin lactone form [cytosol]
   Evidence: PMID 16714062, 19785645

33. conversion of lactone form of 6-exomethylene-lovastatin to acid form, EC 3.1.1.2
   H2O + 6'-exomethylene-lovastatin lactone form => H+ + 6'-exomethylene-lovastatin-acid form  (cytosol)
   Genes: PON3
   Evidence: PMID 9929499, 15772423, 1929403

34. release of 6-exomethylene-lovastatin-acid form into bile
   ATP [cytosol] + H2O [cytosol] + 6'-exomethylene-lovastatin-acid form [cytosol] => ADP [cytosol] + H+ [cytosol] + Pi [cytosol] + 6'-exomethylene-lovastatin-acid form [extracellular]
   Genes: ABCB1

35. 6MELVACIDitr
   6'-exomethylene-lovastatin-acid form [endoplasmic reticulum] <=> 6'-exomethylene-lovastatin-acid form [cytosol]

36. 6MELVSTitr
   6'-exomethylene-lovastatin lactone form [endoplasmic reticulum] <=> 6'-exomethylene-lovastatin lactone form [cytosol]

37. excretion of 6-hydroxy-fluvastatin-glucuronide
   6-hydroxy-fluvastatin-glucuronide [cytosol] <=> 6-hydroxy-fluvastatin-glucuronide [extracellular]
   Evidence: PMID 8104114, 11368292

38. efflux of 6-hydroxy-fluvastatin into bile for excretion into faeces
   ATP [cytosol] + H2O [cytosol] + 6-hydroxy-fluvastatin [cytosol] => ADP [cytosol] + H+ [cytosol] + Pi [cytosol] + 6-hydroxy-fluvastatin [extracellular]
   Evidence: PMID 16046661, 16026004, 11368292
   Note: ISBN:9780071769396

39. cytochrome P450 (3-alpha-iso-pravastatin), EC 1.14.13.-
   H+ + NADPH + O2 + 3-alpha-iso-pravastatin => H2O + NADP+ + 7-hydroxy-3-alpha-iso-pravastatin  (endoplasmic reticulum)
   Genes: CYP3A4
   Evidence: PMID 9929499, 1680649, 9804052, 11192474

40. 7HPVSitr
   7-hydroxy-3-alpha-iso-pravastatin [endoplasmic reticulum] <=> 7-hydroxy-3-alpha-iso-pravastatin [cytosol]

41. efflux of 7-hydroxy-3-alpha-iso-pravastatin into bile
   ATP [cytosol] + H2O [cytosol] + 7-hydroxy-3-alpha-iso-pravastatin [cytosol] => ADP [cytosol] + H+ [cytosol] + Pi [cytosol] + 7-hydroxy-3-alpha-iso-pravastatin [extracellular]
   Genes: ABCC2 or ABCB11 or ABCG2
   Evidence: PMID 16714062, 17177112

42. exit of 7-hydroxy-3-alpha-iso-pravastatin into hepatic vein
   7-hydroxy-3-alpha-iso-pravastatin [cytosol] <=> 7-hydroxy-3-alpha-iso-pravastatin [extracellular]
   Evidence: PMID 1680649, 11192473, 9804052, 16714062, 18563955

43. uptake of allopurinol by the enterocytes
   H+ [extracellular] + allopurinol [extracellular] => H+ [cytosol] + allopurinol [cytosol]
   Evidence: PMID 17655371

44. oxidation of allopurinol to oxypurinol in hepatocytes, EC 1.17.3.2, 1.2.3.1
   H2O + O2 + allopurinol => H2O2 + oxypurinol  (cytosol)
   Genes: AOX1 or XDH
   Evidence: PMID 17655371

45. conjugation of oxypurinol to oxypurinol-1-riboside
   oxypurinol + udp-ribose => H+ + UDP + oxypurinol-1-riboside  (cytosol)
   Evidence: PMID 17655371
   Note: ISBN:9780748760114

46. release of oxypurinol-1-riboside into hepatic vein
   oxypurinol-1-riboside [cytosol] <=> oxypurinol-1-riboside [extracellular]
   Evidence: PMID 17655371

47. conjugation of oxypurinol to oxypurinol-7-riboside
   oxypurinol + udp-ribose => H+ + UDP + oxypurinol-7-riboside  (cytosol)
   Evidence: PMID 17655371
   Note: ISBN:9780748760114

48. release of oxypurinol-7-riboside into hepatic vein
   oxypurinol-7-riboside [cytosol] <=> oxypurinol-7-riboside [extracellular]
   Evidence: PMID 17655371

49. uptake of oxypurinol by hepatocytes
   oxypurinol [extracellular] <=> oxypurinol [cytosol]
   Genes: SLC22A7
   Evidence: PMID 17655371

50. release of oxypurinol into portal blood
   H+ [cytosol] + oxypurinol [cytosol] <=> H+ [extracellular] + oxypurinol [extracellular]
   Evidence: PMID 17655371

51. uptake of allopurinol by the hepatocytes
   allopurinol [extracellular] <=> allopurinol [cytosol]
   Genes: SLC22A7
   Evidence: PMID 17655371

52. uptake of allopurinol by the enterocytes
   Na+ [extracellular] + allopurinol [extracellular] => Na+ [cytosol] + allopurinol [cytosol]
   Genes: SLC28A2
   Evidence: PMID 14625347, 17722647

53. efflux of AM1Ac-cyclosporine into hepatic vein
   AM1Ac (cyclosporine) [cytosol] <=> AM1Ac (cyclosporine) [extracellular]
   Evidence: PMID 1788988, 8361996, 8595701, 3276417
   Note: https://link.springer.com/chapter/10.1007/978-1-4419-0840-7_2

54. efflux of AM1c-glucuronide into bile
   ATP [cytosol] + H2O [cytosol] + AM1c-glucuronide (cyclosporine) [cytosol] => ADP [cytosol] + H+ [cytosol] + Pi [cytosol] + AM1c-glucuronide (cyclosporine) [extracellular]
   Evidence: PMID 8361996, 8595701, 3276417, 1788988
   Note: https://link.springer.com/chapter/10.1007/978-1-4419-0840-7_2

55. release of S-carboxy ibuprofen glucuronide into hepatic vein
   S-carboxy ibuprofen glucuronide [cytosol] <=> S-carboxy ibuprofen glucuronide [extracellular]
   Evidence: PMID 9515184

56. hydrolysis of cerivastatin-M31 (lactone) to M23
   H2O + cerivastatin-M31 => H+ + cerivastatin-M23  (cytosol)
   Evidence: PMID 9172950, 11950779, 15801541

57. efflux of cerivastatin-M23 into bile, EC 7.6.2.2
   ATP [cytosol] + H2O [cytosol] + cerivastatin-M23 [cytosol] => ADP [cytosol] + H+ [cytosol] + Pi [cytosol] + cerivastatin-M23 [extracellular]
   Genes: ABCG2
   Note: https://link.springer.com/chapter/10.1007/978-1-4419-0840-7_2

58. exit of cerivastatin-M23 into hepatic vein
   cerivastatin-M23 [cytosol] <=> cerivastatin-M23 [extracellular]
   Evidence: PMID 10976657

59. exit of deoxy-fluvastatin-dinor into hepatic vein for excretion in urine
   deoxy-fluvastatin-dinor [cytosol] <=> deoxy-fluvastatin-dinor [extracellular]
   Evidence: PMID 8104114, 11368292

60. efflux of N-desisopropyl-fluvastatin into bile for excretion into faeces
   ATP [cytosol] + H2O [cytosol] + N-desisopropyl-fluvastatin [cytosol] => ADP [cytosol] + H+ [cytosol] + Pi [cytosol] + N-desisopropyl-fluvastatin [extracellular]
   Evidence: PMID 16046661, 16026004, 11368292
   Note: ISBN:9780071769396

61. efflux of 31-O-Desmethyl,19-Hydroxy,37, 39-Epoxy-tacrolimus into bile
   ATP [cytosol] + H2O [cytosol] + 31-O-Desmethyl,19-Hydroxy,37, 39-Epoxy-tacrolimus [cytosol] => ADP [cytosol] + H+ [cytosol] + Pi [cytosol] + 31-O-Desmethyl,19-Hydroxy,37, 39-Epoxy-tacrolimus [extracellular]
   Evidence: PMID 10348790, 17965516, 12190331, 7534100

62. exit of 31-O-Desmethyl,19-Hydroxy,37, 39-Epoxy-tacrolimus into hepatic vein
   31-O-Desmethyl,19-Hydroxy,37, 39-Epoxy-tacrolimus [cytosol] => 31-O-Desmethyl,19-Hydroxy,37, 39-Epoxy-tacrolimus [extracellular]
   Evidence: PMID 10348790, 17965516, 12190331, 7534100

63. excretion of des-isopropyl-dihydro-fluvastatin...
   des-isopropyl-dihydro-fluvastatin-tetranor-glucuronide [cytosol] <=> des-isopropyl-dihydro-fluvastatin-tetranor-glucuronide [extracellular]
   Evidence: PMID 8104114, 11368292

64. excretion of des-isopropyl-dihydro-fluvastatin-tetranor
   des-isopropyl-dihydro-fluvastatin-tetranor [cytosol] <=> des-isopropyl-dihydro-fluvastatin-tetranor [extracellular]
   Evidence: PMID 8104114, 11368292

65. efflux of glucuronide-conjugate of 3-methoxy-acetaminophen into hepatic vein
   ATP [cytosol] + H2O [cytosol] + glucuronide-conjugate of 3-methoxy-acetaminophen [cytosol] => ADP [cytosol] + H+ [cytosol] + Pi [cytosol] + glucuronide-conjugate of 3-methoxy-acetaminophen [extracellular]
   Evidence: PMID 1026559, 11215692

66. efflux of glucuronide-thiomethyl-acetaminophen conjugate into hepatic vein
   ATP [cytosol] + H2O [cytosol] + glucuronide-thiomethyl-acetaminophen conjugate [cytosol] => ADP [cytosol] + H+ [cytosol] + Pi [cytosol] + glucuronide-thiomethyl-acetaminophen conjugate [extracellular]
   Evidence: PMID 1026559, 11215692

67. uptake of ibuprofen-R into hepatocytes
   urate [cytosol] + ibuprofen-R [extracellular] <=> urate [extracellular] + ibuprofen-R [cytosol]
   Evidence: PMID 9918568, 21389119, 10462545, 18309312, 12883891

68. uptake of ibuprofen-S into hepatocytes
   urate [cytosol] + ibuprofen-S [extracellular] <=> urate [extracellular] + ibuprofen-S [cytosol]
   Evidence: PMID 9918568, 21389119, 10462545, 18309312, 12883891

69. biliary excretion of ibuprofen from hepatocytes
   ATP [cytosol] + H2O [cytosol] + ibuprofen-S [cytosol] => ADP [cytosol] + H+ [cytosol] + Pi [cytosol] + ibuprofen-S [extracellular]
   Evidence: PMID 20032540

70. passive diffusion of ibuprofen_S
   ibuprofen-S [extracellular] <=> ibuprofen-S [cytosol]
   Evidence: PMID 20726987

71. IBUP_Sitr
   ibuprofen-S [cytosol] <=> ibuprofen-S [endoplasmic reticulum]

72. glucuronidation of ibuprofen in hepatocytes, EC 2.4.1.17
   UDP-glucuronate + ibuprofen-S => UDP + ibuprofen acyl glucuronide  (endoplasmic reticulum)
   Genes: UGT2B7 or UGT1A9 or UGT1A3
   Evidence: PMID 21862693, 11154740, 10836148, 20926620

73. IBUPGLUCitr
   ibuprofen acyl glucuronide [endoplasmic reticulum] <=> ibuprofen acyl glucuronide [cytosol]

74. uptake of ibuprofen acyl glucuronide into hepatocytes
   ibuprofen acyl glucuronide [extracellular] <=> ibuprofen acyl glucuronide [cytosol]

75. release of iboprofen acyl glucuronides into the portal blood
   ATP [cytosol] + H2O [cytosol] + ibuprofen acyl glucuronide [cytosol] => ADP [cytosol] + H+ [cytosol] + Pi [cytosol] + ibuprofen acyl glucuronide [extracellular]
   Evidence: PMID 19889793

76. oxidation of S-ibuprofen to 1-hydroxy ibuprofen, EC 1.14.13.-
   H+ + NADPH + O2 + ibuprofen-S => 1-hydroxy S-ibuprofen + H2O + NADP+  (endoplasmic reticulum)
   Genes: CYP2C9
   Evidence: PMID 12296989

77. glucuronidation of 1-hydroxy ibuprofen, EC 2.4.1.17
   1-hydroxy S-ibuprofen + UDP-glucuronate => 1-hydroxy S-ibuprofen-glucuronide + UDP  (endoplasmic reticulum)
   Genes: UGT2B7 or UGT1A9 or UGT1A3
   Evidence: PMID 9515184

78. 1HIBUPGLUitr
   1-hydroxy S-ibuprofen-glucuronide [endoplasmic reticulum] <=> 1-hydroxy S-ibuprofen-glucuronide [cytosol]

79. release of 1-hydroxy S-ibuprofen-glucuronide into hepatic vein
   1-hydroxy S-ibuprofen-glucuronide [cytosol] <=> 1-hydroxy S-ibuprofen-glucuronide [extracellular]
   Evidence: PMID 9515184

80. 1HIBUP_Sitr
   1-hydroxy S-ibuprofen [endoplasmic reticulum] <=> 1-hydroxy S-ibuprofen [cytosol]

81. release of 1-hydroxy-ibuprofen into hepatic vein
   1-hydroxy S-ibuprofen [cytosol] <=> 1-hydroxy S-ibuprofen [extracellular]
   Evidence: PMID 9515184

82. oxidation of S-ibuprofen to 2-hydroxy-ibuprofen in heaptocytes, EC 1.14.13.-, 1.14.14.1
   H+ + NADPH + O2 + ibuprofen-S => H2O + NADP+ + 2-hydroxy-S-ibuprofen  (endoplasmic reticulum)
   Genes: CYP2C9 or CYP2C8 or CYP3A4 or CYP2C19
   Evidence: PMID 9296349, 12296989, 18787056

83. glucuronidation of S-2-hydroxy ibuprofen, EC 2.4.1.17
   UDP-glucuronate + 2-hydroxy-S-ibuprofen => UDP + 2-hydroxy S-ibuprofen-glucuronide  (endoplasmic reticulum)
   Genes: UGT2B7 or UGT1A9 or UGT1A3
   Evidence: PMID 9515184

84. 2HIBUPGLUC_Sitr
   2-hydroxy S-ibuprofen-glucuronide [endoplasmic reticulum] <=> 2-hydroxy S-ibuprofen-glucuronide [cytosol]

85. release of 2-hydroxy S-ibuprofen-glucuronide into hepatic vein
   2-hydroxy S-ibuprofen-glucuronide [cytosol] <=> 2-hydroxy S-ibuprofen-glucuronide [extracellular]
   Evidence: PMID 9515184

86. 2HIBUP_Sitr
   2-hydroxy-S-ibuprofen [endoplasmic reticulum] <=> 2-hydroxy-S-ibuprofen [cytosol]

87. release of S-2-hydroxy-ibuprofen into hepatic vein
   2-hydroxy-S-ibuprofen [cytosol] <=> 2-hydroxy-S-ibuprofen [extracellular]
   Evidence: PMID 9515184

88. oxidation of S-ibuprofen to 3-hydroxy-ibuprofen in heaptocytes, EC 1.14.13.-, 1.14.14.1
   H+ + NADPH + O2 + ibuprofen-S => H2O + NADP+ + 3-hydroxy S-ibuprofen  (endoplasmic reticulum)
   Genes: CYP2C9 or CYP2C8 or CYP3A4 or CYP2C19
   Evidence: PMID 9296349, 18787056

89. glucuronidation of S-3-hydroxy ibuprofen, EC 2.4.1.17
   UDP-glucuronate + 3-hydroxy S-ibuprofen => UDP + 3-hydroxy S-ibuprofen-glucuronide  (endoplasmic reticulum)
   Genes: UGT2B7 or UGT1A9 or UGT1A3
   Evidence: PMID 9515184

90. 3HIBUPGLUC_Sitr
   3-hydroxy S-ibuprofen-glucuronide [endoplasmic reticulum] <=> 3-hydroxy S-ibuprofen-glucuronide [cytosol]

91. release of 3-hydroxy S-ibuprofen-glucuronide into hepatic vein
   3-hydroxy S-ibuprofen-glucuronide [cytosol] <=> 3-hydroxy S-ibuprofen-glucuronide [extracellular]
   Evidence: PMID 9515184

92. 3HIBUP_Sitr
   3-hydroxy S-ibuprofen [endoplasmic reticulum] <=> 3-hydroxy S-ibuprofen [cytosol]

93. release of S-3-hydroxy-ibuprofen into hepatic vein
   3-hydroxy S-ibuprofen [cytosol] <=> 3-hydroxy S-ibuprofen [extracellular]
   Evidence: PMID 9515184

94. oxidation of S-3-hydroxy ibuprofen to S-carboxy ibuprofen, EC 1.14.13.-
   O2 + 3-hydroxy S-ibuprofen => H+ + H2O + S-carboxy ibuprofen  (cytosol)
   Genes: CYP2C9
   Evidence: PMID 9515184, 12296989, 9296349

95. release of S-carboxy ibuprofen into hepatic vein
   S-carboxy ibuprofen [cytosol] <=> S-carboxy ibuprofen [extracellular]
   Evidence: PMID 9515184

96. CARIBUP_Sitr
   S-carboxy ibuprofen [cytosol] <=> S-carboxy ibuprofen [endoplasmic reticulum]

97. glucuronidation of S-carboxy ibuprofen, EC 2.4.1.17
   UDP-glucuronate + S-carboxy ibuprofen => UDP + S-carboxy ibuprofen glucuronide  (endoplasmic reticulum)
   Genes: UGT2B7 or UGT1A9 or UGT1A3
   Evidence: PMID 9515184

98. CARIBUPGLU_Sitr
   S-carboxy ibuprofen glucuronide [cytosol] <=> S-carboxy ibuprofen glucuronide [endoplasmic reticulum]

99. thioesterification of ibuprofen_R in hepatocytes, EC 6.2.1.3
   ATP + CoA + ibuprofen-R => AMP + PPi + ibuprofen-CoA-R form  (cytosol)
   Genes: ACSL1
   Evidence: PMID 10725307, 1859831, 8381432, 18988084

100. chiral conversion of R to S form of iburpofen in hepatocytes, EC 5.1.99.4
   ibuprofen-CoA-R form <=> ibuprofen-CoA-S form  (cytosol)
   Genes: AMACR
   Evidence: PMID 8381432, 19949916

101. hydrolysis of ibuprofen-CoA in hepatocytes, EC 3.1.2.2, 3.1.2.27, 3.1.2.-
   H2O + ibuprofen-CoA-S form => CoA + H+ + ibuprofen-S  (cytosol)
   Genes: ACOT8 or ACOT2 or ACOT11 or ACOT4
   Evidence: PMID 9299485

102. taurine conjugation of S-ibuprofen
   taurine + ibuprofen-CoA-S form => CoA + H+ + taurine conjugate of S-ibuprofen  (cytosol)

103. release of taurine conjugate of S-ibuprofen into hepatic vein
   taurine conjugate of S-ibuprofen [cytosol] <=> taurine conjugate of S-ibuprofen [extracellular]
   Evidence: PMID 9515184

104. passive diffusion of ibuprofen_R
   ibuprofen-R [extracellular] <=> ibuprofen-R [cytosol]
   Evidence: PMID 20726987

105. IBUP_Ritr
   ibuprofen-R [cytosol] <=> ibuprofen-R [endoplasmic reticulum]

106. oxidation of R-ibuprofen to 2-hydroxy-ibuprofen in heaptocytes, EC 1.14.13.-, 1.14.14.1
   H+ + NADPH + O2 + ibuprofen-R => H2O + NADP+ + 2-hydroxy-R-ibuprofen  (endoplasmic reticulum)
   Genes: CYP2C9 or CYP2C8 or CYP3A4 or CYP2C19
   Evidence: PMID 9296349, 18787056

107. 2HIBUP_Ritr
   2-hydroxy-R-ibuprofen [endoplasmic reticulum] <=> 2-hydroxy-R-ibuprofen [cytosol]

108. release of R-2-hydroxy-ibuprofen into hepatic vein
   2-hydroxy-R-ibuprofen [cytosol] <=> 2-hydroxy-R-ibuprofen [extracellular]
   Evidence: PMID 9515184

109. oxidation of R-ibuprofen to 3-hydroxy-ibuprofen in heaptocytes, EC 1.14.13.-, 1.14.14.1
   H+ + NADPH + O2 + ibuprofen-R => H2O + NADP+ + 3-hydroxy R-ibuprofen  (endoplasmic reticulum)
   Genes: CYP2C9 or CYP2C8 or CYP3A4 or CYP2C19
   Evidence: PMID 9296349, 18787056

110. 3HIBUP_Ritr
   3-hydroxy R-ibuprofen [endoplasmic reticulum] <=> 3-hydroxy R-ibuprofen [cytosol]

111. release of R-3-hydroxy-ibuprofen into hepatic vein
   3-hydroxy R-ibuprofen [cytosol] <=> 3-hydroxy R-ibuprofen [extracellular]
   Evidence: PMID 9515184

112. oxidation of R-3-hydroxy ibuprofen to R-carboxy ibuprofen, EC 1.14.13.-
   O2 + 3-hydroxy R-ibuprofen => H+ + H2O + R-carboxy ibuprofen  (cytosol)
   Genes: CYP2C9
   Evidence: PMID 9515184, 12296989, 9296349

113. release of R-carboxy ibuprofen into hepatic vein
   R-carboxy ibuprofen [cytosol] <=> R-carboxy ibuprofen [extracellular]
   Evidence: PMID 9515184

114. uptake of Losartan-E3174 into hepatocytes via diffusion
   Losartan-E3174/ losartan-M6 [extracellular] <=> Losartan-E3174/ losartan-M6 [cytosol]
   Evidence: PMID 16029066

115. uptake of Losartan-E3174 into hepatocytes
   chloride [cytosol] + Losartan-E3174/ losartan-M6 [extracellular] <=> chloride [extracellular] + Losartan-E3174/ losartan-M6 [cytosol]
   Evidence: PMID 12024214

116. uptake of Losartan-N2-glucuronide / Losartan-M7 into hepatocytes
   chloride [cytosol] + Losartan-N2-glucuronide / Losartan-M7 [extracellular] <=> chloride [extracellular] + Losartan-N2-glucuronide / Losartan-M7 [cytosol]
   Evidence: PMID 12024214

117. uptake of losartan via antiport into enterocytes
   chloride [cytosol] + Losartan [extracellular] <=> chloride [extracellular] + Losartan [cytosol]
   Evidence: PMID 12024214

118. efflux of Torasemide-M1 into hepatic vein
   chloride [extracellular] + Torasemide-M1 [cytosol] <=> chloride [cytosol] + Torasemide-M1 [extracellular]
   Evidence: PMID 9474471
   Note: https://link.springer.com/chapter/10.1007/978-1-4419-0840-7_2

119. efflux of Torasemide-M3 into hepatic vein
   chloride [extracellular] + Torasemide-M3 [cytosol] <=> chloride [cytosol] + Torasemide-M3 [extracellular]
   Evidence: PMID 9474471
   Note: https://link.springer.com/chapter/10.1007/978-1-4419-0840-7_2

120. efflux of Torasemide-M5 into hepatic vein
   chloride [extracellular] + Torasemide-M5 [cytosol] <=> chloride [cytosol] + Torasemide-M5 [extracellular]
   Evidence: PMID 9474471
   Note: https://link.springer.com/chapter/10.1007/978-1-4419-0840-7_2

121. efflux of Torasemide into hepatic vein
   chloride [extracellular] + Torasemide [cytosol] <=> chloride [cytosol] + Torasemide [extracellular]
   Evidence: PMID 9474471
   Note: https://link.springer.com/chapter/10.1007/978-1-4419-0840-7_2

122. uptake of torasemide into enterocytes via antiport
   HCO3- [cytosol] + Torasemide [extracellular] <=> HCO3- [extracellular] + Torasemide [cytosol]
   Note: https://link.springer.com/chapter/10.1007/978-1-4419-0840-7_2

123. uptake of 2-hydroxy-atorvastatin-acid into hepatocytes
   HCO3- [cytosol] + 2-hydroxy-atorvastatin-acid / ortho-hydroxy-atorvastatin acid [extracellular] <=> HCO3- [extracellular] + 2-hydroxy-atorvastatin-acid / ortho-hydroxy-atorvastatin acid [cytosol]
   Genes: SLCO1B1 or SLCO2B1
   Note: https://link.springer.com/chapter/10.1007/978-1-4419-0840-7_2

124. uptake of 2-hydroxy-atorvastatin-lactone into hepatocytes
   HCO3- [cytosol] + 2-hydroxy-atorvastatin-lactone / ortho-hydroxy-atorvastatin lactone [extracellular] <=> HCO3- [extracellular] + 2-hydroxy-atorvastatin-lactone / ortho-hydroxy-atorvastatin lactone [cytosol]
   Genes: SLCO1B1 or SLCO2B1
   Note: https://link.springer.com/chapter/10.1007/978-1-4419-0840-7_2

125. uptake of 3-alpha-5-beta-dihydroxy pravastatin by hepatocytes
   HCO3- [cytosol] + 3'-alpha,5'beta-dihydroxy-pravastatin / 3'-alpha5'beta6'beta-trihydroxy pravastatin [extracellular] <=> HCO3- [extracellular] + 3'-alpha,5'beta-dihydroxy-pravastatin / 3'-alpha5'beta6'beta-trihydroxy pravastatin [cytosol]
   Genes: SLCO1B1 or SLCO2B1
   Evidence: PMID 17177112

126. uptake of 3-hydroxy pravastatin by hepatocytes
   HCO3- [cytosol] + 3'-S-hydroxy-pravastatin [extracellular] <=> HCO3- [extracellular] + 3'-S-hydroxy-pravastatin [cytosol]
   Genes: SLCO1B1 or SLCO2B1
   Evidence: PMID 17177112

127. uptake of 3-alpha-iso-pravastatin by hepatocytes
   HCO3- [cytosol] + 3-alpha-iso-pravastatin [extracellular] <=> HCO3- [extracellular] + 3-alpha-iso-pravastatin [cytosol]
   Genes: SLCO1B1 or SLCO2B1
   Evidence: PMID 17177112

128. uptake of 4-hydroxy-atorvastatin-acid into hepatocytes
   HCO3- [cytosol] + 4-hydroxy-atorvastatin-acid / para-hydroxy-atorvastatin acid [extracellular] <=> HCO3- [extracellular] + 4-hydroxy-atorvastatin-acid / para-hydroxy-atorvastatin acid [cytosol]
   Genes: SLCO1B1 or SLCO2B1
   Note: https://link.springer.com/chapter/10.1007/978-1-4419-0840-7_2

129. uptake of 4-hydroxy-atorvastatin-lactone into hepatocytes
   HCO3- [cytosol] + 4-hydroxy-atorvastatin-lactone / para-hydroxy-atorvastatin lactone [extracellular] <=> HCO3- [extracellular] + 4-hydroxy-atorvastatin-lactone / para-hydroxy-atorvastatin lactone [cytosol]
   Genes: SLCO1B1 or SLCO2B1
   Note: https://link.springer.com/chapter/10.1007/978-1-4419-0840-7_2

130. uptake of 6-epi-pravastatin by hepatocytes
   HCO3- [cytosol] + 6-epipravastatin [extracellular] <=> HCO3- [extracellular] + 6-epipravastatin [cytosol]
   Genes: SLCO1B1 or SLCO2B1
   Evidence: PMID 17177112

131. uptake of atorvastatin by enterocytes
   HCO3- [cytosol] + atorvastatin-acid [extracellular] <=> HCO3- [extracellular] + atorvastatin-acid [cytosol]
   Genes: SLCO2B1
   Note: https://link.springer.com/chapter/10.1007/978-1-4419-0840-7_2

132. uptake of atorvastatin-lactone into hepatocytes
   HCO3- [cytosol] + atorvastatin-lactone [extracellular] <=> HCO3- [extracellular] + atorvastatin-lactone [cytosol]
   Genes: SLCO1B1 or SLCO2B1
   Note: https://link.springer.com/chapter/10.1007/978-1-4419-0840-7_2

133. cerivastatin uptake by hepatocytes
   HCO3- [cytosol] + cerivastatin [extracellular] <=> HCO3- [extracellular] + cerivastatin [cytosol]
   Genes: SLCO1B1
   Note: https://link.springer.com/chapter/10.1007/978-1-4419-0840-7_2

134. uptake of fluvastatin by enterocytes
   HCO3- [cytosol] + fluvastatin [extracellular] <=> HCO3- [extracellular] + fluvastatin [cytosol]
   Genes: SLCO2B1
   Note: https://link.springer.com/chapter/10.1007/978-1-4419-0840-7_2

135. uptake of pitavastatin by enterocytes
   HCO3- [cytosol] + pitavastatin [extracellular] <=> HCO3- [extracellular] + pitavastatin [cytosol]
   Genes: SLCO1A2 or SLCO2B1
   Note: https://link.springer.com/chapter/10.1007/978-1-4419-0840-7_2

136. uptake of pravastatin by enterocytes
   HCO3- [cytosol] + pravastatin [extracellular] <=> HCO3- [extracellular] + pravastatin [cytosol]
   Genes: SLCO2B1
   Evidence: PMID 12724351
   Note: https://link.springer.com/chapter/10.1007/978-1-4419-0840-7_2

137. uptake of rosuvastatin by enterocytes
   HCO3- [cytosol] + rosuvastatin [extracellular] <=> HCO3- [extracellular] + rosuvastatin [cytosol]
   Genes: SLCO1A2 or SLCO2B1
   Note: https://link.springer.com/chapter/10.1007/978-1-4419-0840-7_2

138. uptake of simvastatin by hepatocytes
   HCO3- [cytosol] + simvastatin lactone form [extracellular] <=> HCO3- [extracellular] + simvastatin lactone form [cytosol]
   Genes: SLCO1B1
   Evidence: PMID 21245207, 19785645, 21942630
   Note: https://link.springer.com/chapter/10.1007/978-1-4419-0840-7_2

139. efflux of simvastatin by P-gp from the enterocytes into lumen, EC 7.6.2.2
   ATP [cytosol] + H2O [cytosol] + simvastatin lactone form [cytosol] => ADP [cytosol] + H+ [cytosol] + Pi [cytosol] + simvastatin lactone form [extracellular]
   Genes: ABCB1
   Evidence: PMID 15616150

140. uptake of simvastatin by enterocytes
   simvastatin lactone form [extracellular] <=> simvastatin lactone form [cytosol]
   Evidence: PMID 16714062

141. conversion of simvastatin pro-drug to active form, EC 3.1.1.2
   H2O + simvastatin lactone form => H+ + simvastatin dihydroxy acid form  (cytosol)
   Genes: PON3
   Evidence: PMID 1976071, 9321523, 1971563, 11950779